Oscillatoria-nigro-viridis (paromita98/RECONSTRUCTION-OF-GENOME-SCALE-METABOLIC-MODEL): L-tyrosine degradation V (Stickland reaction)
Organism: an organism or community that the file does not name
12 reactions and 2 genes.

1. L-Tryptophan:2-oxoglutarate aminotransferase (rxn00483_c0), EC 2.6.1.1, 2.6.1.57, 2.6.1.27
   2-Oxoglutarate + L-Tryptophan <=> L-Glutamate + Indolepyruvate  (cytosol)
   Genes: NC_019729_1_1965536_1966696

2. 5-Hydroxy-L-tryptophan:2-oxoglutarate aminotransferase (rxn01947_c0), EC 2.6.1.1, 2.6.1.57, 2.6.1.27
   2-Oxoglutarate + 5-Hydroxy-L-tryptophan <=> L-Glutamate + 5-Hydroxyindolepyruvate  (cytosol)
   Genes: NC_019729_1_1965536_1966696

3. Indolelactate:NAD+ oxidoreductase (rxn01447_c0), EC 1.1.1.110, 1.1.1.222
   NAD + Indolelactate <=> H+ + NADH + Indolepyruvate  (cytosol)
   Genes: NC_019729_1_92800_93660

4. Phenyllactate:NAD+ oxidoreductase (rxn00997_c0), EC 1.1.1.110, 1.1.1.222
   NAD + PLCT <=> H+ + NADH + Phenylpyruvate  (cytosol)
   Genes: NC_019729_1_92800_93660

5. Phenyllactate:NADP+ oxidoreductase (rxn00998_c0), EC 1.1.1.110, 1.1.1.222
   NADP + PLCT <=> H+ + NADPH + Phenylpyruvate  (cytosol)
   Genes: NC_019729_1_92800_93660

6. 4-hydroxyphenyllactate:NAD+ oxidoreductase (rxn02392_c0), EC 1.1.1.110, 1.1.1.222
   NAD + HPL <=> H+ + NADH + p-hydroxyphenylpyruvate  (cytosol)
   Genes: NC_019729_1_92800_93660

7. (R)-3-(4-hydroxyphenyl)lactate:NAD+ 2-oxidoreductase (rxn02393_c0), EC 1.1.1.110, 1.1.1.222
   NAD + (R)-3-(4-Hydroxyphenyl)lactate <=> H+ + NADH + p-hydroxyphenylpyruvate  (cytosol)
   Genes: NC_019729_1_92800_93660

8. 4-Hydroxyphenyllactate:NADP+ oxidoreductase (rxn02394_c0), EC 1.1.1.110, 1.1.1.222
   NADP + HPL <=> H+ + NADPH + p-hydroxyphenylpyruvate  (cytosol)
   Genes: NC_019729_1_92800_93660

9. (R)-3-(4-hydroxyphenyl)lactate:NADP+ 2-oxidoreductase (rxn02395_c0), EC 1.1.1.110, 1.1.1.222
   NADP + (R)-3-(4-Hydroxyphenyl)lactate <=> H+ + NADPH + p-hydroxyphenylpyruvate  (cytosol)
   Genes: NC_019729_1_92800_93660

10. (E)-cinnamoyl-CoA:(R)-phenyllactate CoA-transferase (rxn07603_c0), EC 2.8.3.17
   H+ + PLCT + Cinnamoyl-CoA => (E)-Cinnamate + (R)-Phenyllactyl-CoA  (cytosol)

11. 3-(aryl)acryloyl-CoA:(R)-3-(aryl)lactate CoA-transferase (rxn43343_c0), EC 2.8.3.17
   Indolelactate + (E)-3-(indol-3-yl)acryloyl-CoA <=> (R)-3-(indol-3-yl)lactoyl-CoA + (2E)-3-(1H-indol-3-yl)prop-2-enoate  (cytosol)

12. 3-(aryl)acryloyl-CoA:(R)-3-(aryl)lactate CoA-transferase (rxn46948_c0), EC 2.8.3.17
   4-Coumaroyl-CoA + (R)-3-(4-Hydroxyphenyl)lactate <=> 4-Coumarate + (2R)-2-hydroxy-3-(4-hydroxyphenyl)propanoyl-CoA  (cytosol)

Genes: NC_019729_1_1965536_1966696, NC_019729_1_92800_93660